AGORA 1.03 Delftia acidovorans SPH-1: Tyrosine metabolism
Organism: Delftia acidovorans SPH-1
18 reactions and 24 genes.

reaction | equation | compartment | EC | gene rule | PMID
3, 4-Dihydroxyphenylethyleneglycol:NAD+ Oxidoreductase | 3,4-Dihydroxymandelaldehyde + H+ + NADH ⇌ 3,4-Dihydroxyphenylethyleneglycol + NAD+ | cytosol | 1.1.1.1 | g.1274.peg.1094 or g.1274.peg.4424 or g.1274.peg.3926 or g.1274.peg.2812 or g.1274.peg.5653 or g.1274.peg.1875 or g.1274.peg.2784 | -
3-Hydroxy-L-Tyrosine Carboxy-Lyase | L-dopa + H+ → CO2 + dopaminium(1+) | cytosol | 4.1.1.28 | g.1274.peg.1527 | -
3-Hydroxyphenylacetate,NADH:oxygen oxidoreductase (3-hydroxylating) | 3-Hydroxyphenylacetate + H+ + NADH + O2 → (3,4-dihydroxyphenyl)acetate + H2O + NAD+ | cytosol | - | g.1274.peg.2588 or g.1274.peg.2056 | -
4 carboxy 2 hydroxymuconate 6 semialdehyde dehydrogenase | 5-Carboxymethyl-2-hydroxymuconate semialdehyde + H2O + NAD+ → 5-Carboxymethyl-2-hydroxymuconate + 2 H+ + NADH | cytosol | - | g.1274.peg.775 | -
5 carboxymethyl 2 hydroxymuconate delta isomerase | 5-Carboxymethyl-2-hydroxymuconate ⇌ 5-Carboxy-2-oxohept-3-enedioate | cytosol | - | g.1274.peg.314 | -
5 carboxy 2 oxohept 3 enedioate decarboxylation | 5-Carboxy-2-oxohept-3-enedioate + H+ → 2-Hydroxyhepta-2-4-dienedioate + CO2 | cytosol | - | g.1274.peg.538 or g.1274.peg.660 | -
2hh24dd hydratase | 2-Hydroxyhepta-2-4-dienedioate + H2O → 2,4-Dihydroxyhept-2-enedioate | cytosol | - | g.1274.peg.1741 | -
2-hydroxyhepta-2,4-diene-1,7-dioate isomerase | 2-Hydroxyhepta-2-4-dienedioate ⇌ 2-Oxohept-3-ene-1,7-dioate | cytosol | - | g.1274.peg.538 or g.1274.peg.660 | -
2-oxo-hept-3-ene-1,7-dioate hydratase | 2-Oxohept-3-ene-1,7-dioate + H2O → 2,4-Dihydroxyhept-2-enedioate | cytosol | 4.2.1.- | (g.1274.peg.837 or g.1274.peg.815 or g.1274.peg.2715) or g.1274.peg.1741 | -
4-hydroxyphenylacetate,nadh[c]:oxygen oxidoreductase (3-hydroxylating) | 4-hydroxyphenylacetate + H+ + NADH + O2 → (3,4-dihydroxyphenyl)acetate + H2O + NAD+ | cytosol | - | g.1274.peg.2588 or g.1274.peg.2056 | -
Arogenate dehydrogenase (NAD+) | L-Arogenate + NAD+ ⇌ CO2 + NADH + L-tyrosine | cytosol | - | 398578.3.peg.4704 | -
L-Tyrosine Carboxy-Lyase | H+ + L-tyrosine → CO2 + tyraminium | cytosol | 4.1.1.25, 4.1.1.28 | g.1274.peg.1527 | -
Tyrosine Transaminase | 2-Oxoglutarate + L-tyrosine ⇌ 3-(4-hydroxyphenyl)pyruvate + L-glutamate(1-) | cytosol | 2.6.1.1, 2.6.1.5, 2.6.1.57 | 398578.5.peg.5577 | -
4-Hydroxyphenylpyruvate:Oxygen Oxidoreductase | 3-(4-hydroxyphenyl)pyruvate + O2 → CO2 + homogentisate | cytosol | 1.13.11.27 | (g.1274.peg.3564 or g.1274.peg.3428 or g.1274.peg.4107) or (g.1274.peg.3564 or g.1274.peg.3428 or g.1274.peg.4107) | -
indolepyruvate ferredoxin oxidoreductase (hydroxyphenylpyvurate) | 3-(4-hydroxyphenyl)pyruvate + CoA + Oxidized ferredoxin + H+ ⇌ CO2 + Reduced ferredoxin + 4-Hydroxyphenylacetyl-CoA | cytosol | - | - | -
phenylacetate-CoA ligase (hydroxyphenylacetate) | 4-hydroxyphenylacetate + ATP + CoA ⇌ AMP + 4-Hydroxyphenylacetyl-CoA + Diphosphate | cytosol | - | - | -
prephenate dehydrogenase | NAD+ + Prephenate → 3-(4-hydroxyphenyl)pyruvate + CO2 + NADH | cytosol | 1.3.1.12 | 398578.3.peg.4704 | -
PrephenateNADP+ oxidoreductase(decarboxylating) | NADP+ + Prephenate → 3-(4-hydroxyphenyl)pyruvate + CO2 + NADPH | cytosol | 1.3.1.13 | g.1274.peg.4574 | -

Genes: g.1274.peg.1741, g.1274.peg.1094, g.1274.peg.4424, g.1274.peg.3926, g.1274.peg.2812, g.1274.peg.5653, g.1274.peg.1875, g.1274.peg.2784, g.1274.peg.3564, g.1274.peg.3428, g.1274.peg.4107, g.1274.peg.1527, g.1274.peg.2588, g.1274.peg.2056, g.1274.peg.775, g.1274.peg.538, g.1274.peg.660, g.1274.peg.314, 398578.3.peg.4704, g.1274.peg.837, g.1274.peg.815, g.1274.peg.2715, g.1274.peg.4574, 398578.5.peg.5577